AGORA2 Vibrio mimicus SX 4: Drug metabolism
Organism: Vibrio mimicus SX 4
5 reactions and 1 gene.

- Chloramphenicol + H+ + NADPH <=> H2O + NADP+ + Nitrosochloramphenicol in the cytosol. Chloramphenicol Microbiota nitroreduction, encoded by 756012.3.1998.peg.
- Clonazepam + 3 H+ + 3 NADPH <=> 7-Aminoclonazepam + 2 H2O + 3 NADP+ in the cytosol. Clonazepam Microbiota nitroreduction, encoded by 756012.3.1998.peg.
- H2O + Lactulose => D-Fructose + D-Galactose in the periplasm. B-Galactosidase (Lactulose), Extracellular, periplasmatic, no gene assigned.
- 3 H+ + 3 NADPH + Nitrazepam, Benzalin, Neozepam <=> 7-Amino Nitrozepam + 2 H2O + 3 NADP+ in the cytosol. Nitrazepam Microbiota nitroreduction, encoded by 756012.3.1998.peg.
- 2 H+ [periplasm] + NADH [cytosol] + NADP+ [cytosol] => 2 H+ [cytosol] + NAD+ [cytosol] + NADPH [cytosol]. NAD(P) transhydrogenase, periplasmatic (EC 1.6.1.1), no gene assigned.